Butanoate metabolism in Stenotrophomonas maltophilia PML168
Subsystem of AGORA2 Stenotrophomonas maltophilia PML168, a genome-scale metabolic model of Stenotrophomonas maltophilia PML168, version 2.01. It holds 6 reactions and 12 genes.

reaction | equation | compartment | EC | gene rule | PMID
(S)-3-Hydroxybutanoyl-coa[c] 3-epimerase | (S)-3-hydroxybutanoyl-CoA(4-) ⇌ (R)-3-hydroxybutanoyl-CoA(4-) | cytosol | 5.1.2.3 | BN96_RS05505 or BN96_RS05505 | -
glutaryl-CoA dehydrogenase | FAD + glutaryl-CoA(5-) + H+ → crotonoyl-CoA(4-) + CO2 + FADH2 | cytosol | 1.3.8.6 | BN96_RS13015 | -
acyl-CoA dehydrogenase (butanoyl-CoA) | crotonoyl-CoA(4-) + H+ + NADH ⇌ Butanoyl-CoA + NAD+ | cytosol | 1.3.8.1 | BN96_RS11970 or BN96_RS14215 or BN96_RS18590 | -
acyl-CoA dehydrogenase (butanoyl-CoA) | Butanoyl-CoA + FAD → crotonoyl-CoA(4-) + FADH2 | cytosol | - | WP_019184850.1 or BN96_RS12845 | -
Hydroxymethylglutaryl-CoA lyase | Hydroxymethylglutaryl-CoA → Acetoacetate + Acetyl-CoA | cytosol | 4.1.3.4 | BN96_RS03000 or WP_019182969.1 | -
succinate-semialdehyde dehydrogenase (NAD), reversible | H2O + NAD+ + Succinic semialdehyde ⇌ 2 H+ + NADH + Succinate | cytosol | 1.2.1.16, 1.2.1.24 | (BN96_RS18075 or BN96_RS06820) or WP_019185504.1 | -